SRR9220738.asm1 (Gibbons-Lab/2021_microbiome_course_data): Pentose phosphate pathway
Organism: an organism or community that the file does not name
14 reactions and 13 genes.
The model file names no subsystems; reactions are grouped by the subsystem or pathway that their identifiers have in BiGG, VMH, KEGG or MetaCyc, so a group may be only a fragment of its pathway.

1. Sedoheptulose 1,7-bisphosphate D-glyceraldehyde-3-phosphate-lyase, EC 4.1.2.13
   Sedoheptulose 1,7-bisphosphate <=> Dihydroxyacetone phosphate + D-Erythrose 4-phosphate  (cytosol)
   Genes: k141_15_85

2. Transaldolase, EC 2.2.1.2
   Glyceraldehyde 3-phosphate + Sedoheptulose 7-phosphate <=> D-Erythrose 4-phosphate + D-Fructose 6-phosphate  (cytosol)
   Genes: k141_35_421

3. Transketolase, EC 2.2.1.1
   D-Erythrose 4-phosphate + D-Xylulose 5-phosphate <=> D-Fructose 6-phosphate + Glyceraldehyde 3-phosphate  (cytosol)
   Genes: k141_35_422

4. Transketolase, EC 2.2.1.1
   Alpha-D-Ribose 5-phosphate + D-Xylulose 5-phosphate <=> Glyceraldehyde 3-phosphate + Sedoheptulose 7-phosphate  (cytosol)
   Genes: k141_35_422

5. Glucose 6-phosphate dehydrogenase, EC 1.1.1.363, 1.1.1.49
   D-Glucose 6-phosphate + NADP+ <=> 6-phospho-D-glucono-1,5-lactone + H+ + NADPH  (cytosol)
   Genes: k141_35_180

6. 6-phosphogluconolactonase, EC 3.1.1.31
   6-phospho-D-glucono-1,5-lactone + H2O => 6-Phospho-D-gluconate + H+  (cytosol)
   Genes: k141_2_23 or k141_35_182

7. 6-phosphogluconate dehydratase, EC 4.2.1.12
   6-Phospho-D-gluconate => 2-Dehydro-3-deoxy-D-gluconate 6-phosphate + H2O  (cytosol)
   Genes: k141_35_82 or k141_4_55

8. 2-dehydro-3-deoxy-phosphogluconate aldolase, EC 4.1.2.14, 4.1.2.55
   2-Dehydro-3-deoxy-D-gluconate 6-phosphate => Glyceraldehyde 3-phosphate + Pyruvate  (cytosol)

9. Phosphogluconate dehydrogenase, EC 1.1.1.351, 1.1.1.44
   6-Phospho-D-gluconate + NADP+ => CO2 + NADPH + D-Ribulose 5-phosphate  (cytosol)
   Genes: k141_35_177

10. Ribulose 5-phosphate 3-epimerase, EC 5.1.3.1
   D-Ribulose 5-phosphate <=> D-Xylulose 5-phosphate  (cytosol)
   Genes: k141_35_464

11. Phosphoketolase (xylulose-5-phosphate utilizing)
   Phosphate + D-Xylulose 5-phosphate => Acetyl phosphate + Glyceraldehyde 3-phosphate + H2O  (cytosol)
   Genes: k141_35_254

12. Ribose-5-phosphate isomerase, EC 5.3.1.6
   Alpha-D-Ribose 5-phosphate <=> D-Ribulose 5-phosphate  (cytosol)
   Genes: k141_29_301

13. Glucose 6 phosphate isomerase, EC 5.1.3.15, 5.3.1.9
   D-Glucose 6-phosphate <=> Beta D glucose 6 phosphate  (cytosol)
   Genes: k141_29_172

14. Beta-D-Glucose-6-phosphate NADP+ 1-oxoreductase, EC 1.1.1.363, 1.1.1.49
   Beta D glucose 6 phosphate + NADP+ => 6-phospho-D-glucono-1,5-lactone + H+ + NADPH  (cytosol)
   Genes: k141_35_180